Organism: Homo sapiens
Category: Metabolite Pathway / Metabolic

Description
A triglyceride (TG, triacylglycerol, TAG, or triacylglyceride) is an ester derived from glycerol and three fatty acids. Triglycerides are the main constituents of body fat in humans and other animals, as well as vegetable fat. They are also present in the blood to enable the bidirectional transference of adipose fat and blood glucose from the liver, and are a major component of human skin oils. (Wikipedia) De novo biosynthesis of triglycerides is also known as the phosphatidic acid pathway, and it is mainly associated with the liver and adipose tissue. All membrane-localized enzymes are coloured dark green in the image. First, dihydroxyacetone phosphate (or glycerone phosphate) from glycolysis is used by the cytosolic enzyme glycerol-3-phosphate dehydrogenase [NAD(+)] to synthesize sn-glycerol 3-phosphate. Second, the mitochondrial outer membrane enzyme glycerol-3-phosphate acyltransferase esterifies an acyl-group to the sn-1 position of sn-glycerol 3-phosphate to form 1-acyl-sn-glycerol 3-phosphate (lysophosphatidic acid or LPA). The next three steps are localized to the endoplasmic reticulum membrane. The enzyme 1-acyl-sn-glycerol-3-phosphate acyltransferase converts LPA into phosphatidic acid (1,2-diacyl-sn-glycerol 3-phosphate) by esterifying an acyl-group to the sn-2 position of the glycerol backbone. Next, magnesium-dependent phosphatidate phosphatase catalyzes the conversion of phosphatidic acid into diacylglycerol. Last, the enzyme diacylglycerol O-acyltransferase synthesizes triacylglycerol from diacylglycerol and a fatty acyl-CoA.

Reactions and transport
1. NADH + Dihydroxyacetone phosphate + Hydrogen Ion => NAD + Glycerol 3-phosphate; catalysed by Glycerol-3-phosphate dehydrogenase [NAD(+)], cytoplasmic (GPD1)
2. Eicosanoyl-CoA + Glycerol 3-phosphate => Coenzyme A + LPA(20:0/0:0); catalysed by Glycerol-3-phosphate acyltransferase 1, mitochondrial (GPAM)
3. LPA(20:0/0:0) + Isotridecanoyl-CoA => Coenzyme A + PA(20:0/i-13:0); catalysed by 1-acyl-sn-glycerol-3-phosphate acyltransferase alpha (AGPAT1)
4. Water + PA(20:0/i-13:0) => DG(20:0/i-13:0/0:0) + Phosphate; catalysed by Phosphatidate phosphatase LPIN1 (LPIN1)
5. DG(20:0/i-13:0/0:0) + Anteisoheptadecanoyl-CoA => TG(20:0/i-13:0/a-17:0) + Coenzyme A; catalysed by Diacylglycerol O-acyltransferase 1 (DGAT1)

Linked pathways
Glycolysis via Dihydroxyacetone phosphate

Proteins
Glycerol-3-phosphate acyltransferase 1, mitochondrial (GPAM, Q9HCL2); Glycerol-3-phosphate dehydrogenase [NAD(+)], cytoplasmic (GPD1, P21695); 1-acyl-sn-glycerol-3-phosphate acyltransferase alpha (AGPAT1, Q99943); Diacylglycerol O-acyltransferase 1 (DGAT1, O75907); Phosphatidate phosphatase LPIN1 (LPIN1, Q14693)

Metabolites
Anteisoheptadecanoyl-CoA; Coenzyme A; DG(20:0/i-13:0/0:0); Dihydroxyacetone phosphate; Eicosanoyl-CoA; Glycerol 3-phosphate; Hydrogen Ion; Isotridecanoyl-CoA; LPA(20:0/0:0); NAD; NADH; PA(20:0/i-13:0); Phosphate; TG(20:0/i-13:0/a-17:0); Water

References
PMID 18238778, PMID 21873652, PMID 16214399, PMID 8944226, PMID 24549054, PMID 7772607, PMID 14702039, PMID 17974005

Pathway: De Novo Triacylglycerol Biosynthesis TG(20:0/i-13:0/a-17:0) (SMP0034113, PW035015)